Fructose and mannose metabolism - Enterobacter hormaechei subsp. xiangfangensis
KEGG pathway exf00051
Organism: Enterobacter hormaechei subsp. xiangfangensis (Prokaryotes > Bacteria > Enterobacteria > Enterobacter)
Genes are placed on KEGG's reference pathway by orthology. The organism may not use every step.
Class: Metabolism > Carbohydrate metabolism

GDP-Man biosynthesis, Fru-6P => GDP-Man (module M01000, complete in this genome):
Step 1: D-Fructose 6-phosphate <=> D-Mannose 6-phosphate. D-Mannose 6-phosphate <=> D-Fructose 6-phosphate (R00772, EC 5.3.1.8). Catalysed by mannose-6-phosphate isomerase: BFV63_09940, BFV63_11020.
Step 2: D-Mannose 6-phosphate <=> D-Mannose 1-phosphate (R01818, EC 5.4.2.8). Catalysed by phosphomannomutase: BFV63_14290.
Step 3: D-Mannose 1-phosphate => GDP-mannose. GTP + D-Mannose 1-phosphate <=> Diphosphate + GDP-mannose (R00885, EC 2.7.7.13). Catalysed by mannose-1-phosphate guanylyltransferase: BFV63_14295.

GDP-L-Fuc biosynthesis, GDP-Man => GDP-L-Fuc (module M01016, complete in this genome):
Step 1: GDP-mannose => GDP-4-dehydro-6-deoxy-D-mannose. GDP-mannose <=> GDP-4-dehydro-6-deoxy-D-mannose + H2O (R00888, EC 4.2.1.47). Catalysed by GDPmannose 4,6-dehydratase: BFV63_14315.
Step 2: GDP-4-dehydro-6-deoxy-D-mannose => GDP-L-fucose. GDP-L-fucose + NADP+ <=> GDP-4-dehydro-6-deoxy-D-mannose + NADPH + H+ (R05692, EC 1.1.1.271). Catalysed by GDP-L-fucose synthase: BFV63_14310.

Further reactions:
* D-Fructose => D-Fructose 6-phosphate. ATP + D-Fructose <=> ADP + D-Fructose 6-phosphate (R00760, EC 2.7.1.4). Catalysed by fructokinase: BFV63_04715, BFV63_11060, BFV63_11290.
* D-Fructose 6-phosphate => D-Fructose 1,6-bisphosphate. ATP + D-Fructose 6-phosphate <=> ADP + D-Fructose 1,6-bisphosphate (R00756, EC 2.7.1.11). Catalysed by 6-phosphofructokinase 1: BFV63_21685; 6-phosphofructokinase 2: BFV63_09160.
* D-Fructose 1,6-bisphosphate => D-Fructose 6-phosphate. D-Fructose 1,6-bisphosphate + H2O <=> D-Fructose 6-phosphate + Orthophosphate (R00762, EC 3.1.3.11). Catalysed by fructose-1,6-bisphosphatase II: BFV63_18265, BFV63_21645; fructose-1,6-bisphosphatase I: BFV63_02345.
* D-Fructose 1,6-bisphosphate <=> D-Glyceraldehyde 3-phosphate. D-Fructose 1,6-bisphosphate <=> Glycerone phosphate + D-Glyceraldehyde 3-phosphate (R01068, EC 4.1.2.13). Catalysed by fructose-bisphosphate aldolase, class II: BFV63_01705, BFV63_18240; fructose-bisphosphate aldolase, class I: BFV63_14455.
* D-Glyceraldehyde 3-phosphate <=> Glycerone phosphate (R01015, EC 5.3.1.1). Catalysed by triosephosphate isomerase (TIM): BFV63_21665.
* D-Fructose 1-phosphate <=> Glycerone phosphate + D-Glyceraldehyde (R02568, EC 4.1.2.13). Catalysed by fructose-bisphosphate aldolase, class II: BFV63_01705, BFV63_18240; fructose-bisphosphate aldolase, class I: BFV63_14455.
* D-Fructose 1-phosphate => D-Fructose 1,6-bisphosphate. ATP + D-Fructose 1-phosphate <=> ADP + D-Fructose 1,6-bisphosphate (R13203, EC 2.7.1.56). Catalysed by 1-phosphofructokinase: BFV63_14795.
* D-Fructose => D-Fructose 1-phosphate. Protein N(pi)-phospho-L-histidine + D-Fructose <=> Protein histidine + D-Fructose 1-phosphate (R03232, EC 2.7.1.202). Catalysed by fructose PTS system EIIBC or EIIC component: BFV63_14790.
* D-Mannose => D-Mannose 6-phosphate. Protein N(pi)-phospho-L-histidine + D-Mannose <=> Protein histidine + D-Mannose 6-phosphate (R02630, EC 2.7.1.191). Catalysed by mannose PTS system EIIAB component: BFV63_13080; mannose PTS system EIIC component: BFV63_13085; mannose PTS system EIID component: BFV63_13090.
* 2-(alpha-D-Mannosyl)-3-phosphoglycerate => 2-O-(alpha-D-Mannosyl)-D-glycerate. 2-(alpha-D-Mannosyl)-3-phosphoglycerate + H2O <=> 2-O-(alpha-D-Mannosyl)-D-glycerate + Orthophosphate (R05790, EC 3.1.3.70). Catalysed by mannosyl-3-phosphoglycerate phosphatase: BFV63_13890.
* L-Rhamnose <=> L-Rhamnulose (R02437, EC 5.3.1.14). Catalysed by L-rhamnose isomerase: BFV63_21745.
* L-Rhamnulose => L-Rhamnulose 1-phosphate. ATP + L-Rhamnulose <=> ADP + L-Rhamnulose 1-phosphate (R03014, EC 2.7.1.5). Catalysed by rhamnulokinase: BFV63_21740.
* L-Rhamnulose 1-phosphate => (S)-Lactaldehyde + Glycerone phosphate. L-Rhamnulose 1-phosphate <=> Glycerone phosphate + (S)-Lactaldehyde (R02263, EC 4.1.2.19). Catalysed by rhamnulose-1-phosphate aldolase: BFV63_21750.
* alpha-D-Glucose <=> D-Fructose (R00878, EC 5.3.1.5). Catalysed by xylose isomerase: BFV63_21175.
* D-Sorbitol => Sorbitol 6-phosphate. Protein N(pi)-phospho-L-histidine + D-Sorbitol <=> Protein histidine + Sorbitol 6-phosphate (R05820, EC 2.7.1.198). Catalysed by glucitol/sorbitol PTS system EIIA component: BFV63_17215; glucitol/sorbitol PTS system EIIB component: srlE (BFV63_17210); glucitol/sorbitol PTS system EIIC component: srlA (BFV63_17205).
* Sorbitol 6-phosphate <=> Sorbose 1-phosphate. Sorbitol 6-phosphate + NADP+ <=> Sorbose 1-phosphate + NADPH + H+ (R03234, EC 1.1.1.-). Catalysed by L-sorbose 1-phosphate reductase: BFV63_18270.
* Sorbitol 6-phosphate <=> D-Fructose 6-phosphate. Sorbitol 6-phosphate + NAD+ <=> D-Fructose 6-phosphate + NADH + H+ (R07133, EC 1.1.1.140). Catalysed by sorbitol-6-phosphate 2-dehydrogenase: BFV63_17220.
* D-Mannitol 1-phosphate <=> D-Fructose 6-phosphate. D-Mannitol 1-phosphate + NAD+ <=> D-Fructose 6-phosphate + NADH + H+ (R00758, EC 1.1.1.17). Catalysed by mannitol-1-phosphate 5-dehydrogenase: BFV63_21310.
* D-Mannitol 1-phosphate <=> Mannitol. D-Mannitol 1-phosphate + H2O <=> Mannitol + Orthophosphate (R02167, EC 3.1.3.22). Catalysed by mannitol-1-/sugar-/sorbitol-6-phosphatase: BFV63_15200; mannitol-1-/sugar-/sorbitol-6-/2-deoxyglucose-6-phosphatase: BFV63_09140.
* Mannitol => D-Mannitol 1-phosphate. Protein N(pi)-phospho-L-histidine + Mannitol <=> Protein histidine + D-Mannitol 1-phosphate (R02704, EC 2.7.1.197). Catalysed by mannitol PTS system EIIA component: cmtB (BFV63_18280); mannitol PTS system EIICBA or EIICB component: BFV63_18275, BFV63_21305.

Modules complete in this genome:
* GDP-L-Fuc biosynthesis, GDP-Man => GDP-L-Fuc (M01016)
* GDP-Man biosynthesis, Fru-6P => GDP-Man (M01000)
